A KEGG organism pathway
Organism: Acinetobacter sp. P1332 (Prokaryotes > Bacteria > other Gammaproteobacteria > Acinetobacter)
Projected from a reference pathway through KEGG orthologs, so not all of it need apply to this organism.
Only part of this genome's gene assignments is listed here.

[Genes]
- icd (ACFN7Z_07140): NADP-dependent isocitrate dehydrogenase [K00031; EC 1.1.1.42]
- ACFN7Z_03180: CaiB/BaiF CoA transferase family protein [K01796; EC 5.1.99.4]
- nudC (ACFN7Z_11200): NAD+ diphosphatase [K03426; EC 3.6.1.22]
- nudC (ACFN7Z_13165): NAD+ diphosphatase [K03426; EC 3.6.1.22]
- ACFN7Z_04645: superoxide dismutase [K04564; EC 1.15.1.1]
- sodC (ACFN7Z_01695): superoxide dismutase, Cu-Zn family [K04565; EC 1.15.1.1]

Name of this pathway: Peroxisome - Acinetobacter sp. P1332
KEGG pathway acpz04146
Class: Cellular Processes > Transport and catabolism
